Cardiolipin Biosynthesis CL(10:0/18:2(9Z,11Z)/20:0/i-24:0) (SMP0178784)

Organism: Homo sapiens
Category: Metabolic

Summary
Cardiolipin (CL) is an important component of the inner mitochondrial membrane where it constitutes about 20% of the total lipid composition. It is essential for the optimal function of numerous enzymes that are involved in mitochondrial energy metabolism (Wikipedia). Cardiolipin biosynthesis occurs mainly in the mitochondria, but there also exists an alternative synthesis route for CDP-diacylglycerol that takes place in the endoplasmic reticulum. This second route may supplement this pathway. All membrane-localized enzymes are coloured dark green in the image. First, dihydroxyacetone phosphate (or glycerone phosphate) from glycolysis is used by the cytosolic enzyme glycerol-3-phosphate dehydrogenase [NAD(+)] to synthesize sn-glycerol 3-phosphate. Second, the mitochondrial outer membrane enzyme glycerol-3-phosphate acyltransferase esterifies an acyl-group to the sn-1 position of sn-glycerol 3-phosphate to form 1-acyl-sn-glycerol 3-phosphate (lysophosphatidic acid or LPA). Third, the enzyme 1-acyl-sn-glycerol-3-phosphate acyltransferase converts LPA into phosphatidic acid (PA or 1,2-diacyl-sn-glycerol 3-phosphate) by esterifying an acyl-group to the sn-2 position of the glycerol backbone. PA is then transferred to the inner mitochondrial membrane to continue cardiolipin synthesis. Fourth, magnesium-dependent phosphatidate cytidylyltransferase catalyzes the conversion of PA into CDP-diacylglycerol. Fifth, CDP-diacylglycerol--glycerol-3-phosphate 3-phosphatidyltransferase synthesizes phosphatidylglycerophosphate (PGP). Sixth, phosphatidylglycerophosphatase and protein-tyrosine phosphatase dephosphorylates PGP to form phosphatidylglycerol (PG). Last, cardiolipin synthase catalyzes the synthesis of cardiolipin by transferring a phosphatidyl group from a second CDP-diacylglycerol to PG. It requires a divalent metal cation cofactor.

References
PMID 16678169, PMID 21173190, PMID 22409430, PMID 16460752, PMID 24549054, PMID 7772607, PMID 14702039, PMID 17974005